One subsystem of Model Exported from COBRA Toolbox (emilpaulitz/PCM), a genome-scale metabolic model of an organism or community that the file does not name: 7 reactions and 3 genes.

reaction | equation | compartment | EC | gene rule | PMID
acetyl-CoA:L-glutamate N-acetyltransferase | [FA0705] CoA 2:0 [Acetyl coenzyme A] + Glutamate + H+, proton => N-Acetyl-L-glutamate + CoA | chloroplast | - | ATKyr_1_4G44930 | -
acetyl-CoA:L-glutamate N-acetyltransferase (reversible) | N-Acetyl-L-glutamate + CoA => [FA0705] CoA 2:0 [Acetyl coenzyme A] + Glutamate + H+, proton | chloroplast | - | ATKyr_1_4G44930 | -
N2-Acetyl-L-ornithine:2-oxoglutarate aminotransferase (reversible) | Glutamate + N-Acetyl-L-glutamate 5-semialdehyde => alpha-Ketoglutarate, 2-Oxoglutarate + H+, proton + N-Acetylornithine | chloroplast | 2.6.1.11 | ATKyr_1_1G72760 | -
N2-Acetyl-L-ornithine:2-oxoglutarate aminotransferase | alpha-Ketoglutarate, 2-Oxoglutarate + H+, proton + N-Acetylornithine => Glutamate + N-Acetyl-L-glutamate 5-semialdehyde | chloroplast | 2.6.1.11 | ATKyr_1_1G72760 | -
ATP:N-acetyl-L-glutamate 5-phosphotransferase | Adenosine 5-triphosphate + H+, proton + N-Acetyl-L-glutamate => Adenosine 5-diphosphate + N-Acetyl-L-glutamate 5-phosphate | chloroplast | 2.7.2.8 | ATKyr_1_3G52590 | -
ATP:N-acetyl-L-glutamate 5-phosphotransferase (reversible) | Adenosine 5-diphosphate + N-Acetyl-L-glutamate 5-phosphate => Adenosine 5-triphosphate + H+, proton + N-Acetyl-L-glutamate | chloroplast | 2.7.2.8 | ATKyr_1_3G52590 | -
N2-acetyl-L-ornithine amidohydrolase | H2O, water + N-Acetylornithine => Acetate + L-Ornithine + H+, proton | chloroplast | - | - | -

Subsystem: MetaCyc:L-ornithine biosynthesis I